Plant polysaccharide degradation in Blautia gnavus ERR2221233
Subsystem of AGORA2 Blautia gnavus ERR2221233, a genome-scale metabolic model of Blautia gnavus ERR2221233, version 2.01. It holds 5 reactions and 9 genes.

- H2O + Stachyose ⇌ D-Galactose + Raffinose in the cytosol. a-galactosidase (stachyose) (EC 3.2.1.22), encoded by ERR2221233.contigs.RAST.CDS.1893 or ERR2221233.contigs.RAST.CDS.1119 or ERR2221233.contigs.RAST.CDS.1216 or ERR2221233.contigs.RAST.CDS.1894. MetaNetX MNXR35877.
- H2O + Raffinose → D-Galactose + Sucrose in the cytosol. Raffinose galactohydrolase (EC 3.2.1.22), encoded by ERR2221233.contigs.RAST.CDS.1216 or ERR2221233.contigs.RAST.CDS.1894 or ERR2221233.contigs.RAST.CDS.1893 or ERR2221233.contigs.RAST.CDS.1119. MetaNetX MNXR32322.
- H2O + Sucrose → D-Fructose + D-glucose in the cytosol. sucrose hydrolyzing enzyme (EC 3.2.1.26), encoded by ERR2221233.contigs.RAST.CDS.471 or ERR2221233.contigs.RAST.CDS.1217. MetaNetX MNXR93687.
- H2O + Raffinose → D-Fructose + Melibiose in the cytosol. raffinose hydrolyzing enzyme (EC 3.2.1.26), encoded by ERR2221233.contigs.RAST.CDS.1214 or ERR2221233.contigs.RAST.CDS.2937 or ERR2221233.contigs.RAST.CDS.2471. MetaNetX MNXR84097.
- H2O + Melibiose → D-Galactose + D-glucose in the cytosol. a-galactosidase (melibiose) (EC 3.2.1.22), encoded by ERR2221233.contigs.RAST.CDS.1894 or ERR2221233.contigs.RAST.CDS.1216 or ERR2221233.contigs.RAST.CDS.1893 or ERR2221233.contigs.RAST.CDS.1119. MetaNetX MNXR93706.